AGORA 1.03 Enterobacter cancerogenus ATCC 35316: Pyruvate metabolism
Organism: Enterobacter cancerogenus ATCC 35316
24 reactions and 36 genes.

- Aminoacetaldehyde + H2O + NAD+ <-> Glycine + 2 H+ + NADH in the cytosol. aldehyde dehydrogenase (aminoacetaldehyde, nad[c]), encoded by 500639.8.peg.3492 or 500639.8.peg.614 or 500639.8.peg.835.
- acetaldehyde + CoA + NAD+ <-> Acetyl-CoA + H+ + NADH in the cytosol. acetaldehyde dehydrogenase (acetylating) (EC 1.2.1.10), encoded by 500639.8.peg.1610.
- Acetyl-CoA + Carboxybiotin-carboxyl-carrier protein -> Holocarboxylase (biotin covalent bound to Lys residue of apoC) + Malonyl-CoA in the cytosol. Acetyl-CoA:carbon-dioxide ligase (ADP-forming), encoded by 500639.8.peg.145 and 500639.8.peg.343.
- Acetyl-CoA + CO2 + Reduced ferredoxin <-> CoA + Oxidized ferredoxin + H+ + pyruvate in the cytosol. Pyruvate-flavodoxin oxidoreductase (EC 1.2.7.-), encoded by 500639.8.peg.1456.
- (R)-lactate + NAD+ <-> H+ + NADH + pyruvate in the cytosol. D-Lactate Dehydrogenase (EC 1.1.1.28), encoded by 500639.8.peg.1213 or 500639.8.peg.4.
- CoA + pyruvate -> Acetyl-CoA + Formate in the cytosol. pyruvate formate lyase (EC 2.3.1.54), encoded by (500639.8.peg.2102 and 500639.8.peg.2103) or 500639.8.peg.318 or 500639.8.peg.3724 or (500639.8.peg.653 and 500639.8.peg.654) or (500639.8.peg.759 and 500639.8.peg.760).
- Acetyl-CoA + phosphate <-> Acetyl phosphate + CoA in the cytosol. phosphotransacetylase (EC 2.3.1.8), encoded by 500639.8.peg.121.
- acetate + ATP <-> Acetyl phosphate + ADP in the cytosol. acetate kinase (EC 2.7.2.1, 2.7.2.15), encoded by 500639.8.peg.120 or 500639.8.peg.3725.
- Acetyl phosphate + H2O -> acetate + H+ + phosphate in the cytosol. acylphosphatase (2) (EC 3.6.1.7), encoded by 500639.8.peg.817.
- Formate + H+ -> CO2 + Hydrogen in the cytosol. Formate-hydrogen lyase, no gene assigned.
- H2O + pyruvate + Ubiquinone-8 -> acetate + CO2 + Ubiquinol-8 in the cytosol. pyruvate oxidase, encoded by 500639.8.peg.724.
- CO2 + NADH + Succinyl-CoA -> 2-Oxoglutarate + CoA + NAD+ in the cytosol. 2-Oxogluterate synthase, encoded by 500639.8.peg.2241 and 500639.8.peg.2242.
- D-Glyceraldehyde + H+ + NADH <-> Glycerol + NAD+ in the cytosol. alcohol dehydrogenase (glycerol) (EC 1.1.1.21, 1.1.1.72), encoded by 500639.8.peg.1375 or 500639.8.peg.1610 or 500639.8.peg.3816 or 500639.8.peg.3858.
- H2O + (S)-lactaldehyde + NAD+ -> 2 H+ + (S)-lactate + NADH in the cytosol. Lactaldehyde Dehydrogenase (EC 1.2.1.22), encoded by 500639.8.peg.1264 or 500639.8.peg.2717 or 500639.8.peg.4076.
- 2 Ferricytochrome c + (S)-lactate -> 2 Ferrocytochrome C + 2 H+ + pyruvate in the cytosol. L-Lactate dehydrogenase, irreversible, encoded by 500639.8.peg.2704.
- (S)-lactate + Ubiquinone-8 -> pyruvate + Ubiquinol-8 in the cytosol. L-Lactate dehydrogenase (ubiquinone) (EC 1.1.2.3), encoded by 500639.8.peg.2704.
- (S)-lactate + Menaquinone 8 -> Menaquinol 8 + pyruvate in the cytosol. L-Lactate dehydrogenase (menaquinone) (EC 1.1.2.3), encoded by 500639.8.peg.2704.
- (S)-malate(2-) + NADP+ -> CO2 + NADPH + pyruvate in the cytosol. Malic Enzyme (NADP) (EC 1.1.1.40), encoded by 500639.8.peg.209.
- Dihydroxyacetone phosphate -> methylglyoxal + phosphate in the cytosol. Methylglyoxal Synthase (EC 4.2.3.3), encoded by 500639.8.peg.812.
- Reduced glutathione + methylglyoxal -> (R)-S-lactoylglutathionate(1-) in the cytosol. Lactoylglutathione Lyase (EC 4.4.1.5), encoded by 500639.8.peg.1106.
- H2O + (R)-S-lactoylglutathionate(1-) -> Reduced glutathione + H+ + (R)-lactate in the cytosol. Hydroxyacylglutathione Hydrolase (EC 3.1.2.6), encoded by 500639.8.peg.2792.
- 2 Ferricytochrome c + (R)-lactate -> 2 Ferrocytochrome C + 2 H+ + pyruvate in the cytosol. D-Lactate dehydrogenase irreversible, encoded by 500639.8.peg.1213 or 500639.8.peg.4.
- (R)-lactate + Ubiquinone-8 -> pyruvate + Ubiquinol-8 in the cytosol. D-lactate dehydrogenase, encoded by 500639.8.peg.1213 or 500639.8.peg.4.
- H+ + Oxaloacetate + phosphate <-> CO2 + H2O + Phosphoenolpyruvate in the cytosol. phosphoenolpyruvate carboxylase, reversible, encoded by 500639.8.peg.4119.

Genes: 500639.8.peg.3492, 500639.8.peg.614, 500639.8.peg.835, 500639.8.peg.1610, 500639.8.peg.145, 500639.8.peg.343, 500639.8.peg.120, 500639.8.peg.3725, 500639.8.peg.817, 500639.8.peg.2241, 500639.8.peg.2242, 500639.8.peg.1375, 500639.8.peg.3816, 500639.8.peg.3858, 500639.8.peg.1213, 500639.8.peg.4, 500639.8.peg.2792, 500639.8.peg.1264, 500639.8.peg.2717, 500639.8.peg.4076, 500639.8.peg.1106, 500639.8.peg.2704, 500639.8.peg.209, 500639.8.peg.812, 500639.8.peg.2102, 500639.8.peg.2103, 500639.8.peg.318, 500639.8.peg.3724, 500639.8.peg.653, 500639.8.peg.654, 500639.8.peg.759, 500639.8.peg.760, 500639.8.peg.1456, 500639.8.peg.724, 500639.8.peg.4119, 500639.8.peg.121